A KEGG organism pathway
Organism: Shigella flexneri Shi06HN006 (serotype Yv) (Prokaryotes > Bacteria > Enterobacteria > Shigella)
Projected from a reference pathway through KEGG orthologs, so not all of it need apply to this organism.

Reactions:
L-Selenocysteine => L-Alanine + Hydrogen selenide. L-Selenocysteine + Reduced acceptor <=> Hydrogen selenide + L-Alanine + Acceptor (R03599, EC 4.4.1.16). Catalysed by cysteine desulfurase / selenocysteine lyase: SFyv_2506.
Hydrogen selenide => Selenophosphoric acid. ATP + Hydrogen selenide + H2O <=> AMP + Selenophosphoric acid + Orthophosphate (R03595, EC 2.7.9.3). Catalysed by selenide, water dikinase: SFyv_2140.
L-Seryl-tRNA(Sec) + Selenophosphoric acid => L-Selenocysteinyl-tRNA(Sec). L-Seryl-tRNA(Sec) + Selenophosphoric acid <=> L-Selenocysteinyl-tRNA(Sec) + Orthophosphate (R08219, EC 2.9.1.1). Catalysed by L-seryl-tRNA(Ser) seleniumtransferase: SFyv_5248.
Selenate => Adenylyl selenate. ATP + Selenate <=> Diphosphate + Adenylyl selenate (R04929, EC 2.7.7.4). Catalysed by sulfate adenylyltransferase subunit 1: SFyv_4023; sulfate adenylyltransferase subunit 2: SFyv_4024.
L-Selenocysteine => L-Selenocystathionine. O-Phosphorylhomoserine + L-Selenocysteine <=> L-Selenocystathionine + Orthophosphate (R04944, EC 2.5.1.48). Catalysed by cystathionine gamma-synthase: SFyv_5809.
L-Selenocystathionine => Selenohomocysteine. L-Selenocystathionine + H2O <=> Selenohomocysteine + Ammonia + Pyruvate (R04941, EC 4.4.1.13). Catalysed by cysteine-S-conjugate beta-lyase: SFyv_4433; cysteine-S-conjugate beta-lyase: SFyv_2408.
Selenohomocysteine => L-Selenomethionine. Selenohomocysteine + 5-Methyltetrahydropteroyltri-L-glutamate <=> L-Selenomethionine + Tetrahydropteroyltri-L-glutamate (R09365, EC 2.1.1.13, 2.1.1.14). Catalysed by 5-methyltetrahydrofolate--homocysteine methyltransferase: SFyv_5930; 5-methyltetrahydropteroyltriglutamate--homocysteine methyltransferase: SFyv_5637.
L-Selenomethionine => Selenomethionyl-tRNA(Met). ATP + L-Selenomethionine + tRNA(Met) <=> AMP + Diphosphate + Selenomethionyl-tRNA(Met) (R04773, EC 6.1.1.10). Catalysed by methionyl-tRNA synthetase: SFyv_3152.
L-Selenocysteine => L-Selenocystathionine. O-Succinyl-L-homoserine + L-Selenocysteine <=> L-Selenocystathionine + Succinate (R04946, EC 2.5.1.48). Catalysed by cystathionine gamma-synthase: SFyv_5809.
Selenite => Hydrogen selenide. Hydrogen selenide + 3 NADP+ + 3 H2O <=> Selenite + 3 NADPH + 5 H+ (R03596, EC 1.8.1.9). Catalysed by thioredoxin reductase (NADPH): SFyv_1184.
Methylselenic acid => Methaneselenol. 2 NADPH + 2 H+ + Methylselenic acid <=> 2 NADP+ + 2 H2O + Methaneselenol (R09372, EC 1.8.1.9). Catalysed by thioredoxin reductase (NADPH): SFyv_1184.

The pathway described above: Selenocompound metabolism - Shigella flexneri Shi06HN006 (serotype Yv)
KEGG pathway sfs00450
Class: Metabolism > Metabolism of other amino acids
